Glycolysis / Gluconeogenesis - Chlamydia trachomatis Ia/SotonIa3
KEGG pathway ctrj00010
Organism: Chlamydia trachomatis Ia/SotonIa3 (Prokaryotes > Bacteria > Chlamydiota > Chlamydia)
Derived from the reference map by orthology, which does not show that the pathway is active here.
Class: Metabolism > Carbohydrate metabolism

Glycolysis, core module involving three-carbon compounds (module M00002, complete in this genome):
Step 1: Glycerone phosphate <=> D-Glyceraldehyde 3-phosphate. D-Glyceraldehyde 3-phosphate <=> Glycerone phosphate (R01015, EC 5.3.1.1). Catalysed by triosephosphate isomerase (TIM): SOTONIA3_00344.
Step 2: D-Glyceraldehyde 3-phosphate <=> 3-Phospho-D-glyceroyl phosphate. D-Glyceraldehyde 3-phosphate + Orthophosphate + NAD+ <=> 3-Phospho-D-glyceroyl phosphate + NADH + H+ (R01061, EC 1.2.1.12). Catalysed by glyceraldehyde 3-phosphate dehydrogenase (phosphorylating): SOTONIA3_00539.
Step 3: 3-Phospho-D-glyceroyl phosphate <=> 3-Phospho-D-glycerate. ATP + 3-Phospho-D-glycerate <=> ADP + 3-Phospho-D-glyceroyl phosphate (R01512, EC 2.7.2.3). Catalysed by phosphoglycerate kinase: SOTONIA3_00740.
Step 4: 3-Phospho-D-glycerate <=> 2-Phospho-D-glycerate. 2-Phospho-D-glycerate <=> 3-Phospho-D-glycerate (R01518, EC 5.4.2.11). Catalysed by 2,3-bisphosphoglycerate-dependent phosphoglycerate mutase: SOTONIA3_00770.
Step 5: 2-Phospho-D-glycerate <=> Phosphoenolpyruvate. 2-Phospho-D-glycerate <=> Phosphoenolpyruvate + H2O (R00658, EC 4.2.1.11). Catalysed by enolase 1/2/3: SOTONIA3_00623.
Step 6: Phosphoenolpyruvate => Pyruvate. ATP + Pyruvate <=> ADP + Phosphoenolpyruvate (R00200, EC 2.7.1.40). Catalysed by pyruvate kinase: SOTONIA3_00349.

Pyruvate oxidation, pyruvate => acetyl-CoA (module M00307, complete in this genome):
Step 1: Pyruvate + Thiamin diphosphate => 2-(alpha-Hydroxyethyl)thiamine diphosphate. Pyruvate + Thiamin diphosphate <=> 2-(alpha-Hydroxyethyl)thiamine diphosphate + CO2 (R00014, EC 1.2.4.1). Catalysed by pyruvate dehydrogenase E1 component subunit alpha: SOTONIA3_00256; pyruvate dehydrogenase E1 component subunit beta: SOTONIA3_00257.
Step 2: 2-(alpha-Hydroxyethyl)thiamine diphosphate + Enzyme N6-(lipoyl)lysine <=> [Dihydrolipoyllysine-residue acetyltransferase] S-acetyldihydrolipoyllysine + Thiamin diphosphate (R03270, EC 1.2.4.1). Catalysed by pyruvate dehydrogenase E1 component subunit alpha: SOTONIA3_00256; pyruvate dehydrogenase E1 component subunit beta: SOTONIA3_00257.
Step 3: [Dihydrolipoyllysine-residue acetyltransferase] S-acetyldihydrolipoyllysine <=> Acetyl-CoA + Enzyme N6-(dihydrolipoyl)lysine. Acetyl-CoA + Enzyme N6-(dihydrolipoyl)lysine <=> CoA + [Dihydrolipoyllysine-residue acetyltransferase] S-acetyldihydrolipoyllysine (R02569, EC 2.3.1.12). Catalysed by pyruvate dehydrogenase E2 component (dihydrolipoyllysine-residue acetyltransferase): SOTONIA3_00258.
  Alternative to steps 1-3: Pyruvate => Acetyl-CoA. Pyruvate + CoA + NAD+ <=> Acetyl-CoA + CO2 + NADH + H+ (R00209, EC 1.2.1.104). Catalysed by pyruvate dehydrogenase E1 component subunit alpha: SOTONIA3_00256; pyruvate dehydrogenase E1 component subunit beta: SOTONIA3_00257; dihydrolipoyl dehydrogenase: SOTONIA3_00593; pyruvate dehydrogenase E2 component (dihydrolipoyllysine-residue acetyltransferase): SOTONIA3_00258.
Step 4: Enzyme N6-(dihydrolipoyl)lysine <=> Enzyme N6-(lipoyl)lysine. Enzyme N6-(dihydrolipoyl)lysine + NAD+ <=> Enzyme N6-(lipoyl)lysine + NADH + H+ (R07618, EC 1.8.1.4). Catalysed by dihydrolipoyl dehydrogenase: SOTONIA3_00593.

Glycolysis (Embden-Meyerhof pathway), glucose => pyruvate (module M00001, partly present):
Step 1: alpha-D-Glucose => alpha-D-Glucose 6-phosphate. Reaction R01786 or R02189 or R09085. No gene is listed for this step.
Step 2: alpha-D-Glucose 6-phosphate <=> D-Fructose 6-phosphate (R13199, EC 5.3.1.9). Catalysed by glucose-6-phosphate isomerase: SOTONIA3_00398.
Step 3: D-Fructose 6-phosphate => D-Fructose 1,6-bisphosphate. ATP + D-Fructose 6-phosphate <=> ADP + D-Fructose 1,6-bisphosphate (R00756, EC 2.7.1.11). Catalysed by 6-phosphofructokinase 1: SOTONIA3_00212.
Step 4: D-Fructose 1,6-bisphosphate <=> Glycerone phosphate + D-Glyceraldehyde 3-phosphate (R01068, EC 4.1.2.13). Catalysed by fructose-bisphosphate aldolase, class I: SOTONIA3_00224.
Step 5: Glycerone phosphate <=> D-Glyceraldehyde 3-phosphate. Reaction R01015 (SOTONIA3_00344), as in step 1 of module M00002.
Step 6: D-Glyceraldehyde 3-phosphate <=> 3-Phospho-D-glyceroyl phosphate. Reaction R01061 (SOTONIA3_00539), as in step 2 of module M00002.
Step 7: 3-Phospho-D-glyceroyl phosphate <=> 3-Phospho-D-glycerate. Reaction R01512 (SOTONIA3_00740), as in step 3 of module M00002.
Step 8: 3-Phospho-D-glycerate <=> 2-Phospho-D-glycerate. Reaction R01518 (SOTONIA3_00770), as in step 4 of module M00002.
Step 9: 2-Phospho-D-glycerate <=> Phosphoenolpyruvate. Reaction R00658 (SOTONIA3_00623), as in step 5 of module M00002.
Step 10: Phosphoenolpyruvate => Pyruvate. Reaction R00200 (SOTONIA3_00349), as in step 6 of module M00002.

Gluconeogenesis, oxaloacetate => fructose-6P (module M00003, partly present):
Step 1: Oxaloacetate => Phosphoenolpyruvate. GTP + Oxaloacetate <=> GDP + Phosphoenolpyruvate + CO2 (R00431, EC 4.1.1.32). Catalysed by phosphoenolpyruvate carboxykinase (GTP): SOTONIA3_00758. Alternatively: ITP + Oxaloacetate <=> IDP + Phosphoenolpyruvate + CO2 (R00726, EC 4.1.1.32). Catalysed by phosphoenolpyruvate carboxykinase (GTP): SOTONIA3_00758.
Step 2: Phosphoenolpyruvate <=> 2-Phospho-D-glycerate. Reaction R00658 (SOTONIA3_00623), as in step 5 of module M00002.
Step 3: 2-Phospho-D-glycerate <=> 3-Phospho-D-glycerate. Reaction R01518 (SOTONIA3_00770), as in step 4 of module M00002.
Step 4: 3-Phospho-D-glycerate <=> 3-Phospho-D-glyceroyl phosphate. Reaction R01512 (SOTONIA3_00740), as in step 3 of module M00002.
Step 5: 3-Phospho-D-glyceroyl phosphate <=> D-Glyceraldehyde 3-phosphate. Reaction R01061 (SOTONIA3_00539), as in step 2 of module M00002.
Step 6: D-Glyceraldehyde 3-phosphate <=> Glycerone phosphate. Reaction R01015 (SOTONIA3_00344), as in step 1 of module M00002.
Step 7: Glycerone phosphate + D-Glyceraldehyde 3-phosphate <=> D-Fructose 1,6-bisphosphate. Reaction R01068 (SOTONIA3_00224), as in step 4 of module M00001.
Step 8: D-Fructose 1,6-bisphosphate => D-Fructose 6-phosphate. Reaction R00762. No gene is listed for this step.

Further reactions:
  alpha-D-Glucose 6-phosphate <=> beta-D-Glucose 6-phosphate (R02739, EC 5.3.1.9). Catalysed by glucose-6-phosphate isomerase: SOTONIA3_00398.
  alpha-D-Glucose 6-phosphate <=> beta-D-Fructose 6-phosphate (R02740, EC 5.3.1.9). Catalysed by glucose-6-phosphate isomerase: SOTONIA3_00398.
  D-Fructose 6-phosphate <=> D-Fructose 1,6-bisphosphate. Diphosphate + D-Fructose 6-phosphate <=> Orthophosphate + D-Fructose 1,6-bisphosphate (R00764, EC 2.7.1.90). Catalysed by diphosphate-dependent phosphofructokinase: SOTONIA3_00214.

Modules complete in this genome:
  Glycolysis, core module involving three-carbon compounds (M00002)
  Pyruvate oxidation, pyruvate => acetyl-CoA (M00307)
